Sulfur metabolism in Rhizobium leguminosarum bv trifolii WSM1689
Subsystem of EMBL GEMs Rhizobium leguminosarum bv trifolii WSM1689, a genome-scale metabolic model of Rhizobium leguminosarum bv trifolii WSM1689. It holds 4 reactions and 5 genes.
The model file names no subsystems; reactions are grouped by the subsystem or pathway that their identifiers have in BiGG, VMH, KEGG or MetaCyc, so a group may be only a fragment of its pathway.

reaction | equation | compartment | EC | gene rule | PMID
APSR: Adenosine 5'-phosphosulfate reductase; | Adenosine 5'-phosphosulfate + Reduced thioredoxin => AMP + 2 H+ + Sulfite + Oxidized thioredoxin | cytosol | 1.8.4.10 | WP_025393710.1 | -
SULRi: Sulfite reductase (NADPH2) | 5 H+ + 3 Nicotinamide adenine dinucleotide phosphate - reduced + Sulfite => 3 H2O + Hydrogen sulfide + 3 Nicotinamide adenine dinucleotide phosphate | cytosol | 1.8.1.2 | WP_025393348.1 and WP_025394445.1 | -
FDMOtau: FMNH2 dependent monooxygenase | Reduced FMN + O2 + Taurine => Aminoacetaldehyde + FMN + H+ + H2O + Sulfite | cytosol | - | WP_025394867.1 | -
ALDD31: Aminoacetaldehyde oxidation | Aminoacetaldehyde + H2O + Nicotinamide adenine dinucleotide => Glycine + 2 H+ + Nicotinamide adenine dinucleotide - reduced | cytosol | - | WP_017968031.1 | -